Glycolysis / Gluconeogenesis in Parageobacillus toebii
Subsystem of Parageobacillus_toebii_MAG_02__testmultiplegenomes_RAST_fbamodel_SEED_model (TheMEMOLab/SalmonMicrobialGenomeAtlas_SMGA), a genome-scale metabolic model of Parageobacillus toebii. It holds 18 reactions and 28 genes.
The model file names no subsystems; reactions are grouped by the subsystem or pathway that their identifiers have in BiGG, VMH, KEGG or MetaCyc, so a group may be only a fragment of its pathway.

reaction | equation | compartment | EC | gene rule | PMID
rxn00247_c0: ATP oxaloacetate carboxy lyase transphosphorylatingphosphoenolpyruvate forming | ATP + Oxaloacetate -> ADP + CO2 + Phosphoenolpyruvate | cytosol_0 | 4.1.1.49 | Parageobacillus_toebii_MAG_02__testmultiplegenomes.RAST.CDS.1709 | -
rxn00148_c0: ATP pyruvate 2 O phosphotransferase | ADP + Phosphoenolpyruvate + H+ -> ATP + Pyruvate | cytosol_0 | 2.7.1.40 | Parageobacillus_toebii_MAG_02__testmultiplegenomes.RAST.CDS.2666 or Parageobacillus_toebii_MAG_02__testmultiplegenomes.RAST.CDS.3450 | -
rxn00499_c0: (S)-Lactate:NAD+ oxidoreductase | NAD + L-Lactate <-> NADH + Pyruvate + H+ | cytosol_0 | 1.1.1.27 | Parageobacillus_toebii_MAG_02__testmultiplegenomes.RAST.CDS.1044 | -
rxn00011_c0: pyruvate thiamin diphosphate acetaldehydetransferase decarboxylating | Pyruvate + TPP + H+ -> CO2 + 2-Hydroxyethyl-ThPP | cytosol_0 | 1.2.4.1, 2.2.1.6, 4.1.1.1 | (Parageobacillus_toebii_MAG_02__testmultiplegenomes.RAST.CDS.799 and Parageobacillus_toebii_MAG_02__testmultiplegenomes.RAST.CDS.800) or (Parageobacillus_toebii_MAG_02__testmultiplegenomes.RAST.CDS.2942 and Parageobacillus_toebii_MAG_02__testmultiplegenomes.RAST.CDS.2943) | -
rxn02342_c0: 2-(alpha-Hydroxyethyl)thiamine diphosphate:lipoamide | Lipoamide + 2-Hydroxyethyl-ThPP -> TPP + S-Acetyldihydrolipoamide | cytosol_0 | 1.2.4.1 | Parageobacillus_toebii_MAG_02__testmultiplegenomes.RAST.CDS.2942 and Parageobacillus_toebii_MAG_02__testmultiplegenomes.RAST.CDS.2943 | -
rxn01871_c0: acetyl-CoA:enzyme N6-(dihydrolipoyl)lysine S-acetyltransferase | CoA + S-Acetyldihydrolipoamide -> Acetyl-CoA + Dihydrolipoamide | cytosol_0 | 2.3.1.12 | Parageobacillus_toebii_MAG_02__testmultiplegenomes.RAST.CDS.2944 | -
rxn00459_c0: 2 phospho D glycerate hydro lyase phosphoenolpyruvate forming | 2-Phospho-D-glycerate <-> H2O + Phosphoenolpyruvate | cytosol_0 | 4.2.1.11 | Parageobacillus_toebii_MAG_02__testmultiplegenomes.RAST.CDS.2126 | -
rxn02380_c0: beta-D-Glucose 6-phosphate ketol-isomerase | beta-D-Glucose 6-phosphate <-> D-fructose-6-phosphate | cytosol_0 | 5.3.1.9 | Parageobacillus_toebii_MAG_02__testmultiplegenomes.RAST.CDS.2626 | -
rxn01106_c0: 2-Phospho-D-glycerate 2,3-phosphomutase | 2-Phospho-D-glycerate <-> 3-Phosphoglycerate | cytosol_0 | 5.4.2.1, 5.4.2.11, 5.4.2.12 | Parageobacillus_toebii_MAG_02__testmultiplegenomes.RAST.CDS.2125 | -
rxn01100_c0: ATP:3-phospho-D-glycerate 1-phosphotransferase | ATP + 3-Phosphoglycerate <-> ADP + 1,3-Bisphospho-D-glycerate | cytosol_0 | 2.7.2.3 | Parageobacillus_toebii_MAG_02__testmultiplegenomes.RAST.CDS.2123 | -
rxn00781_c0: D-Glyceraldehyde-3-phosphate:NAD+ oxidoreductase(phosphorylating) | NAD + Phosphate + Glyceraldehyde3-phosphate <-> NADH + H+ + 1,3-Bisphospho-D-glycerate | cytosol_0 | 1.2.1.12, 1.2.1.59 | Parageobacillus_toebii_MAG_02__testmultiplegenomes.RAST.CDS.2122 | -
rxn00782_c0: D-Glyceraldehyde-3-phosphate:NADP+ oxidoreductase(phosphorylating) | NADPH + H+ + 1,3-Bisphospho-D-glycerate -> NADP + Phosphate + Glyceraldehyde3-phosphate | cytosol_0 | 1.2.1.13, 1.2.1.59 | Parageobacillus_toebii_MAG_02__testmultiplegenomes.RAST.CDS.225 | -
rxn00747_c0: D glyceraldehyde 3 phosphate aldose ketose isomerase | Glyceraldehyde3-phosphate <-> Glycerone-phosphate | cytosol_0 | 5.3.1.1 | Parageobacillus_toebii_MAG_02__testmultiplegenomes.RAST.CDS.2124 | -
rxn00543_c0: Ethanol:NAD+ oxidoreductase | NAD + Ethanol <-> NADH + H+ + Acetaldehyde | cytosol_0 | 1.1.1.1, 1.1.1.71 | Parageobacillus_toebii_MAG_02__testmultiplegenomes.RAST.CDS.1099 or Parageobacillus_toebii_MAG_02__testmultiplegenomes.RAST.CDS.109 or Parageobacillus_toebii_MAG_02__testmultiplegenomes.RAST.CDS.206 | -
rxn00506_c0: Acetaldehyde:NAD+ oxidoreductase | H2O + NAD + Acetaldehyde -> NADH + Acetate + 2 H+ | cytosol_0 | 1.2.1.3, 1.2.1.5 | Parageobacillus_toebii_MAG_02__testmultiplegenomes.RAST.CDS.1098 or Parageobacillus_toebii_MAG_02__testmultiplegenomes.RAST.CDS.1208 or Parageobacillus_toebii_MAG_02__testmultiplegenomes.RAST.CDS.108 | -
rxn00175_c0: Acetate:CoA ligase (AMP-forming) | ATP + CoA + Acetate -> PPi + AMP + Acetyl-CoA + H+ | cytosol_0 | 6.2.1.1 | Parageobacillus_toebii_MAG_02__testmultiplegenomes.RAST.CDS.646 or Parageobacillus_toebii_MAG_02__testmultiplegenomes.RAST.CDS.3268 | -
rxn00507_c0: Acetaldehyde:NADP+ oxidoreductase | H2O + NADP + Acetaldehyde -> NADPH + Acetate + 2 H+ | cytosol_0 | 1.2.1.3, 1.2.1.4, 1.2.1.5 | Parageobacillus_toebii_MAG_02__testmultiplegenomes.RAST.CDS.2333 or Parageobacillus_toebii_MAG_02__testmultiplegenomes.RAST.CDS.1287 or Parageobacillus_toebii_MAG_02__testmultiplegenomes.RAST.CDS.228 | -
rxn00704_c0: alpha-D-Glucose 1-phosphate 1,6-phosphomutase | Glucose-1-phosphate <-> D-glucose-6-phosphate | cytosol_0 | 5.4.2.2, 5.4.2.5 | Parageobacillus_toebii_MAG_02__testmultiplegenomes.RAST.CDS.1077 | -

Genes: Parageobacillus_toebii_MAG_02__testmultiplegenomes.RAST.CDS.1709, Parageobacillus_toebii_MAG_02__testmultiplegenomes.RAST.CDS.2942, Parageobacillus_toebii_MAG_02__testmultiplegenomes.RAST.CDS.2943, Parageobacillus_toebii_MAG_02__testmultiplegenomes.RAST.CDS.2666, Parageobacillus_toebii_MAG_02__testmultiplegenomes.RAST.CDS.3450, Parageobacillus_toebii_MAG_02__testmultiplegenomes.RAST.CDS.2122, Parageobacillus_toebii_MAG_02__testmultiplegenomes.RAST.CDS.1098, Parageobacillus_toebii_MAG_02__testmultiplegenomes.RAST.CDS.1208, Parageobacillus_toebii_MAG_02__testmultiplegenomes.RAST.CDS.108, Parageobacillus_toebii_MAG_02__testmultiplegenomes.RAST.CDS.2626, Parageobacillus_toebii_MAG_02__testmultiplegenomes.RAST.CDS.1044, Parageobacillus_toebii_MAG_02__testmultiplegenomes.RAST.CDS.2124, Parageobacillus_toebii_MAG_02__testmultiplegenomes.RAST.CDS.2944, Parageobacillus_toebii_MAG_02__testmultiplegenomes.RAST.CDS.2123, Parageobacillus_toebii_MAG_02__testmultiplegenomes.RAST.CDS.2125, Parageobacillus_toebii_MAG_02__testmultiplegenomes.RAST.CDS.1099, Parageobacillus_toebii_MAG_02__testmultiplegenomes.RAST.CDS.109, Parageobacillus_toebii_MAG_02__testmultiplegenomes.RAST.CDS.206, Parageobacillus_toebii_MAG_02__testmultiplegenomes.RAST.CDS.799, Parageobacillus_toebii_MAG_02__testmultiplegenomes.RAST.CDS.800, Parageobacillus_toebii_MAG_02__testmultiplegenomes.RAST.CDS.2126, Parageobacillus_toebii_MAG_02__testmultiplegenomes.RAST.CDS.646, Parageobacillus_toebii_MAG_02__testmultiplegenomes.RAST.CDS.3268, Parageobacillus_toebii_MAG_02__testmultiplegenomes.RAST.CDS.225, Parageobacillus_toebii_MAG_02__testmultiplegenomes.RAST.CDS.2333, Parageobacillus_toebii_MAG_02__testmultiplegenomes.RAST.CDS.1287, Parageobacillus_toebii_MAG_02__testmultiplegenomes.RAST.CDS.228, Parageobacillus_toebii_MAG_02__testmultiplegenomes.RAST.CDS.1077